Glycerophospholipid metabolism in Salmonella typhimurium (strain ATCC 68169 / UK-1)
Subsystem of Path2Models BMID000000140576, a genome-scale metabolic model of Salmonella typhimurium (strain ATCC 68169 / UK-1). It holds 30 reactions and 46 genes.
The model assigns no subsystems; reactions are grouped by the KEGG pathway of their KEGG reaction, so a group may be only a fragment of its pathway. Arrows are two-way because the pipeline did not curate directions.

1. CDP-diacylglycerol:L-serine 3-phosphatidyltransferase (MNXR58187_i), EC 2.7.8.8
   H(+) + CMP + 3-sn-phosphatidyl-L-serine <=> a CDP-diacylglycerol + L-serine  (intracellular)
   Genes: STMUK_2688 or MetaCyc_GH9O_322_MONOMER
   KEGG R01800

2. CTP:phosphatidate cytidyltransferase (MNXR5890_i), EC 2.7.7.41
   H(+) + diphosphate(3-) + a CDP-diacylglycerol <=> H(+) + a 1,2-diacylglycerol-3-phosphate + CTP(3-)  (intracellular)
   Genes: STMUK_0224 or MetaCyc_GH9O_284_MONOMER
   KEGG R01799

3. acyl-CoA:1-acyl-sn-glycerol-3-phosphate 2-O-acyltransferase (MNXR7806_i), EC 2.3.1.51
   a 1,2-diacylglycerol-3-phosphate + CoA <=> 1-acyl-sn-glycerol 3-phosphate + acyl-CoA  (intracellular)
   Genes: STMUK_3162 or MetaCyc_GH9O_3953_MONOMER
   KEGG R02241

4. acyl-CoA:sn-glycerol-3-phosphate 1-O-acyltransferase (MNXR6027_i), EC 2.3.1.15
   CoA + 1-acyl-sn-glycerol 3-phosphate <=> acyl-CoA + sn-glycerol 3-phosphate(2-)  (intracellular)
   Genes: STMUK_1160 or STMUK_3196 or STMUK_4220 or MetaCyc_GH9O_3992_MONOMER or MetaCyc_GH9O_5207_MONOMER
   KEGG R00851

5. sn-Glycero-3-phosphoethanolamine glycerophosphohydrolase (MNXR2803_i), EC 3.1.4.2, 3.1.4.46
   H2O + sn-glycero-3-phosphoethanolamine zwitterion <=> H(+) + ethanolamine + sn-glycerol 3-phosphate(2-)  (intracellular)
   Genes: STMUK_2312 or STMUK_3538
   KEGG R01470

6. ethanolamine ammonia-lyase (acetaldehyde-forming) (MNXR1921_i), EC 4.3.1.7
   NH4(+) + acetaldehyde <=> ethanolamine  (intracellular)
   Genes: STMUK_2489 or STMUK_2490 or STMUK_2491 or MetaCyc_GH9O_494_MONOMER
   KEGG R00749

7. L-1-phosphatidylethanolamine:L-serine phosphatidyltransferase (MNXR57369_i), EC 2.7.8.29
   ethanolamine + 3-sn-phosphatidyl-L-serine <=> sn-glycero-3-phosphoethanolamine zwitterion + L-serine  (intracellular)
   Genes: STMUK_4333
   KEGG R07376

8. Phosphatidylethanolamine 2-acylhydrolase (MNXR56216_i), EC 3.1.1.4
   H2O + sn-glycero-3-phosphoethanolamine zwitterion <=> H(+) + fatty acid anion + 1-acyl-sn-glycero-3-phosphoethanolamine  (intracellular)
   Genes: STMUK_3942 or MetaCyc_GH9O_4900_MONOMER
   KEGG R02053

9. Phosphatidylcholine 1-acylhydrolase (MNXR56256_i), EC 3.1.1.32
   H(+) + 2-acylglycerophosphocholine + fatty acid anion <=> H(+) + a 1,2-diacyl-sn-glycero-3-phosphocholine + H2O  (intracellular)
   Genes: STMUK_3942
   KEGG R01314, R01316

10. Phosphatidylcholine 2-acylhydrolase (MNXR59236_i), EC 3.1.1.4
   H(+) + fatty acid anion + 1-acylglycerophosphocholine <=> H(+) + a 1,2-diacyl-sn-glycero-3-phosphocholine + H2O  (intracellular)
   Genes: STMUK_3942 or MetaCyc_GH9O_4900_MONOMER
   KEGG R01313, R01315

11. Phosphatidylserine 1-acylhydrolase (MNXR59587_i), EC 3.1.1.32
   H2O + 3-sn-phosphatidyl-L-serine <=> 2-acyl-sn-glycero-3-phosphoserine + fatty acid anion  (intracellular)
   Genes: STMUK_3942
   KEGG R04034

12. Phosphatidylethanolamine 1-acylhydrolase (MNXR56235_i), EC 3.1.1.32
   H2O + sn-glycero-3-phosphoethanolamine zwitterion <=> H(+) + fatty acid anion + 2-acyl-sn-glycero-3-phosphoethanolamine  (intracellular)
   Genes: STMUK_3942
   KEGG R02054

13. 1-Acyl-sn-glycero-3-phosphoethanolamine aldehydohydrolase (MNXR56242_i), EC 3.1.1.5
   H2O + 1-acyl-sn-glycero-3-phosphoethanolamine <=> H(+) + sn-glycero-3-phosphoethanolamine zwitterion + fatty acid anion  (intracellular)
   Genes: STMUK_3946
   KEGG R03416

14. L-2-Lysophosphatidylethanolamine aldehydohydrolase (MNXR5602_i), EC 3.1.1.5
   H2O + 2-acyl-sn-glycero-3-phosphoethanolamine <=> sn-glycero-3-phosphoethanolamine zwitterion + fatty acid anion  (intracellular)
   Genes: STMUK_3946
   KEGG R03417

15. R02744 (MNXR56382_i), EC 3.1.1.5
   H2O + 2-acylglycerophosphocholine <=> H(+) + L-alpha-glycerophosphocholine + fatty acid anion  (intracellular)
   Genes: STMUK_3946 or MetaCyc_GH9O_4904_MONOMER
   KEGG R02744, R02747

16. 1-Acyl-sn-glycero-3-phosphocholine acylhydrolase (MNXR54747_i), EC 3.1.1.4, 3.1.1.5
   H2O + 1-acylglycerophosphocholine <=> L-alpha-glycerophosphocholine + fatty acid anion  (intracellular)
   Genes: STMUK_3946
   KEGG R02746, R07291

17. sn-Glycero-3-phosphocholine glycerophosphohydrolase (MNXR2802_i), EC 3.1.4.2, 3.1.4.46
   H2O + L-alpha-glycerophosphocholine <=> H(+) + sn-glycerol 3-phosphate(2-) + choline  (intracellular)
   Genes: STMUK_2312 or STMUK_3538
   KEGG R01030

18. sn-Glycerol-3-phosphate:NAD+ 2-oxidoreductase (MNXR2438_i), EC 1.1.1.261, 1.1.1.8, 1.1.1.94
   H(+) + NADH(2-) + glycerone phosphate <=> sn-glycerol 3-phosphate(2-) + NAD(+)  (intracellular)
   Genes: STMUK_3686
   KEGG R00842

19. sn-Glycerol-3-phosphate:NADP+ 2-oxidoreductase (MNXR2439_i), EC 1.1.1.261, 1.1.1.94
   H(+) + NADPH + glycerone phosphate <=> NADP(+) + sn-glycerol 3-phosphate(2-)  (intracellular)
   Genes: STMUK_3686 or MetaCyc_GH9O_4370_MONOMER or MetaCyc_GH9O_4586_MONOMER
   KEGG R00844

20. sn-Glycerol-3-phosphate:(acceptor) 2-oxidoreductase (MNXR55514_i), EC 1.1.5.3, 1.1.99.5
   H(+) + sn-glycerol 3-phosphate(2-) + FAD <=> H(+) + FADH2 + glycerone phosphate  (intracellular)
   Genes: STMUK_2314 or STMUK_2315 or STMUK_2316 or STMUK_3511
   KEGG R00848

21. Phosphatidylglycerophosphate phosphohydrolase (MNXR56093_i), EC 3.1.3.27
   H2O + 3-(3-sn-phosphatidyl)-sn-glycerol 1-phosphate <=> sn-glycerol 3-phosphate(2-) + phosphate  (intracellular)
   Genes: STMUK_0426 or STMUK_1681 or MetaCyc_GH9O_1538_MONOMER or MetaCyc_GH9O_3156_MONOMER
   KEGG R02029

22. CDP-diacylglycerol:sn-glycerol-3-phosphate 3-phosphatidyltransferase (MNXR1099_i), EC 2.7.8.5
   H(+) + CMP + 3-(3-sn-phosphatidyl)-sn-glycerol 1-phosphate <=> a CDP-diacylglycerol + sn-glycerol 3-phosphate(2-)  (intracellular)
   Genes: STMUK_1924 or MetaCyc_GH9O_1209_MONOMER
   KEGG R01801

23. CDP-diacylglycerol phosphatidylhydrolase (MNXR6664_i), EC 3.6.1.26
   H2O + a CDP-diacylglycerol <=> 2 H(+) + a 1,2-diacylglycerol-3-phosphate + CMP  (intracellular)
   Genes: STMUK_4049 or MetaCyc_GH9O_5027_MONOMER
   KEGG R01797

24. ATP:1,2-diacylglycerol 3-phosphotransferase (MNXR1417_i), EC 2.7.1.107
   H(+) + a 1,2-diacylglycerol-3-phosphate + ADP <=> ATP + 1,2-diacyl-sn-glycerol  (intracellular)
   Genes: STMUK_4221 or MetaCyc_GH9O_5208_MONOMER
   KEGG R02240

25. 1,2-diacyl-sn-glycerol 3-phosphate phosphohydrolase (MNXR4097_i), EC 3.1.3.4, 3.1.3.81
   1,2-diacyl-sn-glycerol + phosphate <=> a 1,2-diacylglycerol-3-phosphate + H2O  (intracellular)
   Genes: STMUK_4221
   KEGG R02239

26. CTP:1,2-diacyl-sn-glycerol 3-phosphotransferase (MNXR61271_i), EC 2.7.1.174
   H(+) + a 1,2-diacylglycerol-3-phosphate + CDP <=> 1,2-diacyl-sn-glycerol + CTP(3-)  (intracellular)
   Genes: STMUK_4221
   KEGG R09944

27. CDP-diacylglycerol:phosphatidylglycerol 3-phosphatidyltransferase (MNXR59314_i), EC 2.7.8.-, 2.7.8.5
   H(+) + CMP + a cardiolipin <=> a CDP-diacylglycerol + sn-glycerol 3-phosphate(2-)  (intracellular)
   Genes: STMUK_0817 or STMUK_1712 or MetaCyc_GH9O_1502_MONOMER
   KEGG R02030

28. R07390 (MNXR56282_i), EC 2.7.8.-
   alditol + a cardiolipin <=> 2 sn-glycerol 3-phosphate(2-)  (intracellular)
   Genes: STMUK_0817 or STMUK_1712 or MetaCyc_GH9O_1502_MONOMER or MetaCyc_GH9O_2701_MONOMER
   KEGG R07390

29. Phsophatidyl-L-serine carboxy-lyase (MNXR56304_i), EC 4.1.1.65
   H(+) + 3-sn-phosphatidyl-L-serine <=> CO(2) + sn-glycero-3-phosphoethanolamine zwitterion  (intracellular)
   Genes: STMUK_4333 or MetaCyc_GH9O_5470_MONOMER
   KEGG R02055

30. 2-Acyl-sn-glycero-3-phosphoethanolamine O-acyltransferase (MNXR59726_i), EC 2.3.1.40
   2-acyl-sn-glycero-3-phosphoethanolamine + acyl-[acyl-carrier protein] <=> sn-glycero-3-phosphoethanolamine zwitterion + holo-[acyl-carrier protein]  (intracellular)
   Genes: STMUK_2998 or MetaCyc_GH9O_3736_MONOMER
   KEGG R04864